One subsystem of Published model iBT721_fixed, a genome-scale metabolic model of Lactiplantibacillus plantarum WCFS1: 75 reactions and 104 genes.
The model file names no subsystems; reactions are grouped by the subsystem or pathway that their identifiers have in BiGG, VMH, KEGG or MetaCyc, so a group may be only a fragment of its pathway.

1. 2 methylbutanal transport
   2_Methylbutanal [cytosol] <-> 2_Methylbutanal [extracellular space]

2. 2 methylbutanol transport
   2_methylbutanol [cytosol] <-> 2_methylbutanol [extracellular space]

3. 2 methylpropanal transport
   2_methylpropanal [cytosol] <-> 2_methylpropanal [extracellular space]

4. 2 methylpropanol transport
   2_methylpropanol [cytosol] <-> 2_methylpropanol [extracellular space]

5. L 2 hydroxyisocaproate transport H symport
   L 2 hydroxyisocaproate [cytosol] + H+ [cytosol] <-> L 2 hydroxyisocaproate [extracellular space] + H+ [extracellular space]

6. 3 methylbutanal transport
   3_methylbutanal [cytosol] <-> 3_methylbutanal [extracellular space]

7. 3 methylbutanoic acid transport H symport
   H+ [cytosol] + 3 methylbutanoic acid [cytosol] <-> H+ [extracellular space] + 3 methylbutanoic acid [extracellular space]

8. 3 methylbutanol transport
   3_methylbutanol [cytosol] <-> 3_methylbutanol [extracellular space]

9. 4 aminobenzoate extracellular to cytosol
   4-Aminobenzoate [extracellular space] <-> 4-Aminobenzoate [cytosol]

10. N acetylgalactosamine PTS
   N Acetyl D galactosamine [extracellular space] + Phosphoenolpyruvate [cytosol] -> N-Acetyl-D-galactosamine 6-phosphate [cytosol] + pyruvate [cytosol]
   Genes: (lp_2647 and lp_2648 and lp_2649 and lp_2650) and lp_1273 and lp_1274

11. N Acetyl D glucosamine transport via PEPPyr PTS
   N-Acetyl-D-glucosamine [extracellular space] + Phosphoenolpyruvate [cytosol] -> N-Acetyl-D-glucosamine 6-phosphate [cytosol] + pyruvate [cytosol]
   Genes: (lp_2531 and lp_1273 and lp_1274) or (lp_2969 and lp_1273 and lp_1274)

12. R acetoin diffusion
   (R)-Acetoin [extracellular space] <-> (R)-Acetoin [cytosol]

13. L asparagine transport in via proton symport
   L-Asparagine [extracellular space] + H+ [extracellular space] -> L-Asparagine [cytosol] + H+ [cytosol]

14. ATP synthase three protons for one ATP
   ADP [cytosol] + 3 H+ [extracellular space] + phosphate [cytosol] <-> ATP(4-) [cytosol] + H2O [cytosol] + 2 H+ [cytosol]
   Genes: lp_2363 and lp_2364 and lp_2365 and lp_2366 and lp_2367 and lp_2368 and lp_2369 and lp_2370

15. 2 Aminoethyl phosphonate AEP transport via ABC system
   2 Aminoethyl phosphonate [extracellular space] + ATP(4-) [cytosol] + H2O [cytosol] -> 2 Aminoethyl phosphonate [cytosol] + ADP [cytosol] + H+ [cytosol] + phosphate [cytosol]
   Genes: (lp_0714 and lp_0715 and lp_0713) or (lp_0714 and lp_0715 and lp_0712)

16. choline transport via ABC system
   ATP(4-) [cytosol] + Choline [extracellular space] + H2O [cytosol] -> ADP [cytosol] + Choline [cytosol] + H+ [cytosol] + phosphate [cytosol]
   Genes: (lp_0367 and lp_0368) or (lp_1607 and lp_1608 and lp_1609 and lp_1610)

17. L glutamine transport via ABC system, EC 3.6.3.21
   ATP(4-) [cytosol] + L-Glutamine [extracellular space] + H2O [cytosol] -> ADP [cytosol] + L-Glutamine [cytosol] + H+ [cytosol] + phosphate [cytosol]
   Genes: (lp_0802 and lp_0803) or (lp_2312 and lp_2313 and lp_2314) or (lp_2110 and lp_2111) or (lp_0878 and lp_0881 and lp_0882 and lp_0883)

18. glycine betaine transport via ABC system
   ATP(4-) [cytosol] + Glycine betaine [extracellular space] + H2O [cytosol] -> ADP [cytosol] + Glycine betaine [cytosol] + H+ [cytosol] + phosphate [cytosol]
   Genes: (lp_0367 and lp_0368) or (lp_1607 and lp_1608 and lp_1609 and lp_1610)

19. Glycine betaine transport via proton symport, reversible
   Glycine betaine [extracellular space] + H+ [extracellular space] <-> Glycine betaine [cytosol] + H+ [cytosol]
   Genes: lp_3324

20. L isoleucine transport via ABC system
   ATP(4-) [cytosol] + H2O [cytosol] + L-Isoleucine [extracellular space] -> ADP [cytosol] + H+ [cytosol] + L-Isoleucine [cytosol] + phosphate [cytosol]
   Genes: lp_2981 and lp_2982 and lp_2983 and lp_2984 and lp_2985

21. L-isoleucine reversible transport via proton symport
   H+ [extracellular space] + L-Isoleucine [extracellular space] <-> H+ [cytosol] + L-Isoleucine [cytosol]
   Genes: lp_3185 or lp_0399 or lp_2213 or lp_3466

22. L leucine transport via ABC system
   ATP(4-) [cytosol] + H2O [cytosol] + L-Leucine [extracellular space] -> ADP [cytosol] + H+ [cytosol] + L-Leucine [cytosol] + phosphate [cytosol]
   Genes: lp_2981 and lp_2982 and lp_2983 and lp_2984 and lp_2985

23. L-leucine reversible transport via proton symport
   H+ [extracellular space] + L-Leucine [extracellular space] <-> H+ [cytosol] + L-Leucine [cytosol]
   Genes: lp_3185 or lp_0399 or lp_2213 or lp_3466

24. maltose transport via ABC system, EC 3.6.3.19
   ATP(4-) [cytosol] + H2O [cytosol] + Maltose [extracellular space] -> ADP [cytosol] + H+ [cytosol] + Maltose [cytosol] + phosphate [cytosol]
   Genes: (lp_0175 and lp_0176 and lp_0177 and lp_0178) or lp_0180

25. manganese transport via ABC system, EC 3.6.3.35
   ATP(4-) [cytosol] + H2O [cytosol] + Mn2+ [extracellular space] -> ADP [cytosol] + H+ [cytosol] + Mn2+ [cytosol] + phosphate [cytosol]
   Genes: lp_1919 or lp_1097 or lp_1096 or lp_1095

26. phosphate transport via ABC system, EC 3.6.3.27
   ATP(4-) [cytosol] + H2O [cytosol] + phosphate [extracellular space] -> ADP [cytosol] + H+ [cytosol] + 2 phosphate [cytosol]
   Genes: lp_0733 and lp_0746 and lp_0747 and lp_0748 and lp_0749 and lp_0750 and lp_0751

27. putrescine transport via ABC system, EC 3.6.3.31
   ATP(4-) [cytosol] + H2O [cytosol] + Putrescine [extracellular space] -> ADP [cytosol] + H+ [cytosol] + phosphate [cytosol] + Putrescine [cytosol]
   Genes: lp_0318 and lp_0317 and lp_0316 and lp_0315

28. spermidine transport via ABC system, EC 3.6.3.31
   ATP(4-) [cytosol] + H2O [cytosol] + Spermidine [extracellular space] -> ADP [cytosol] + H+ [cytosol] + phosphate [cytosol] + Spermidine [cytosol]
   Genes: lp_0318 and lp_0317 and lp_0316 and lp_0315

29. thiamine transport via ABC system
   ATP(4-) [cytosol] + H2O [cytosol] + Thiamin [extracellular space] -> ADP [cytosol] + H+ [cytosol] + phosphate [cytosol] + Thiamin [cytosol]

30. L valine transport via ABC system
   ATP(4-) [cytosol] + H2O [cytosol] + L-Valine [extracellular space] -> ADP [cytosol] + H+ [cytosol] + phosphate [cytosol] + L-Valine [cytosol]
   Genes: lp_2981 and lp_2982 and lp_2983 and lp_2984 and lp_2985

31. L-valine reversible transport via proton symport
   H+ [extracellular space] + L-Valine [extracellular space] <-> H+ [cytosol] + L-Valine [cytosol]

32. benzaldehyde transport
   Benzaldehyde [cytosol] <-> Benzaldehyde [extracellular space]

33. L cysteine transport in via proton symport
   L-Cysteine [extracellular space] + H+ [extracellular space] -> L-Cysteine [cytosol] + H+ [cytosol]

34. Dihydroxyacetone transport via facilitated diffusion
   Dihydroxyacetone [extracellular space] <-> Dihydroxyacetone [cytosol]
   Genes: lp_0171

35. diacetyl diffusion
   Diacetyl [cytosol] <-> Diacetyl [extracellular space]

36. deoxyribose transport in via proton symporter
   Deoxyribose [extracellular space] + H+ [extracellular space] -> Deoxyribose [cytosol] + H+ [cytosol]
   Genes: lp_0498

37. folate transport via proton simport
   Folate [extracellular space] + H+ [extracellular space] <-> Folate [cytosol] + H+ [cytosol]

38. formate transport in via proton symport
   Formate [extracellular space] + H+ [extracellular space] <-> Formate [cytosol] + H+ [cytosol]

39. D fructose transport via PEPPyr PTS
   D-Fructose [extracellular space] + Phosphoenolpyruvate [cytosol] -> D-Fructose 1-phosphate [cytosol] + pyruvate [cytosol]
   Genes: lp_2097 and lp_1273 and lp_1274

40. Galactitol transport via PEPPyr PTS
   Galactitol [extracellular space] + Phosphoenolpyruvate [cytosol] -> Galactitol 1-phosphate [cytosol] + pyruvate [cytosol]
   Genes: ((lp_3599 and lp_3600 and lp_3601) or (lp_3546 and lp_3547 and lp_3548)) and lp_1273 and lp_1274

41. D gluconate transport via proton symport reversible
   D_Gluconate [extracellular space] + H+ [extracellular space] <-> D_Gluconate [cytosol] + H+ [cytosol]
   Genes: lp_1249

42. D glucose transport via PEPPyr PTS
   D-Glucose [extracellular space] + Phosphoenolpyruvate [cytosol] -> D-Glucose 6-phosphate [cytosol] + pyruvate [cytosol]
   Genes: (lp_2531 and lp_1273 and lp_1274) or ((lp_3520 and lp_3522) and lp_1273 and lp_1274)

43. GLCt2r
   D-Glucose [extracellular space] + H+ [extracellular space] <-> D-Glucose [cytosol] + H+ [cytosol]

44. storagemobilisation of glycogen
   Glycogen [cytosol] <-> Glycogen [extracellular space]

45. glycerol transport via uniport facilitated diffusion
   Glycerol [extracellular space] -> Glycerol [cytosol]
   Genes: lp_1175 or lp_3436 or lp_3463 or lp_0372

46. histidehistamine antiporter
   L-Histidine [cytosol] + histamium [extracellular space] <-> L-Histidine [extracellular space] + histamium [cytosol]

47. hydroxyphenyl lactate transport H symport
   R 3 4 Hydroxyphenyl lactate [cytosol] + H+ [cytosol] <-> R 3 4 Hydroxyphenyl lactate [extracellular space] + H+ [extracellular space]

48. imidazole lactate transport H symport
   H+ [cytosol] + imidazole_lactate [cytosol] <-> H+ [extracellular space] + imidazole_lactate [extracellular space]

49. inosine transport in via proton symport, reversible
   H+ [extracellular space] + Inosine [extracellular space] <-> H+ [cytosol] + Inosine [cytosol]

50. L-malate reversible transport via proton symport
   H+ [extracellular space] + L-Malate [extracellular space] <-> H+ [cytosol] + L-Malate [cytosol]
   Genes: lp_2829 or lp_1119 or lp_0594

51. D mannose transport via PEPPyr PTS
   D-Mannose [extracellular space] + Phosphoenolpyruvate [cytosol] -> D-Mannose 6-phosphate [cytosol] + pyruvate [cytosol]
   Genes: ((lp_0576 and lp_0577 and lp_0586 and lp_0587) or (lp_0575 and lp_0576 and lp_0577)) and lp_1273 and lp_1274

52. Methional transport
   Methional [cytosol] <-> Methional [extracellular space]

53. L methionine transport in via proton symport
   H+ [extracellular space] + L-Methionine [extracellular space] -> H+ [cytosol] + L-Methionine [cytosol]

54. mannitol transport via PEPPyr PTS
   D-Mannitol [extracellular space] + Phosphoenolpyruvate [cytosol] -> D-Mannitol 1-phosphate [cytosol] + pyruvate [cytosol]
   Genes: ((lp_0230 and lp_0232) and lp_1273 and lp_1274) or (lp_1273 and lp_1274)

55. ammonia transport via diffusion
   Ammonia [extracellular space] <-> Ammonia [cytosol]
   Genes: lp_0349

56. nitrite transport out via proton antiport
   H+ [extracellular space] + Nitrite [cytosol] -> H+ [cytosol] + Nitrite [extracellular space]
   Genes: lp_1481

57. Orotic acid transport inout via proton symporter
   H+ [extracellular space] + Orotate [extracellular space] <-> H+ [cytosol] + Orotate [cytosol]

58. pyridoxin transport via proton symport
   H+ [extracellular space] + Pyridoxine [extracellular space] -> H+ [cytosol] + Pyridoxine [cytosol]

59. phenylethylalcohol transport
   Phenylethyl_alcohol [cytosol] <-> Phenylethyl_alcohol [extracellular space]

60. Phenol transport
   Phenol [cytosol] <-> Phenol [extracellular space]

61. L-phenylalanine reversible transport via proton symport
   H+ [extracellular space] + L-Phenylalanine [extracellular space] <-> H+ [cytosol] + L-Phenylalanine [cytosol]

62. phenyl lactate diffusion
   Phenyl_lactate [cytosol] -> Phenyl_lactate [extracellular space]

63. phosphate transport inout via proton symporter
   H+ [extracellular space] + phosphate [extracellular space] <-> H+ [cytosol] + phosphate [cytosol]

64. pyridoxamine transport
   H+ [extracellular space] + Pyridoxamine [extracellular space] <-> H+ [cytosol] + Pyridoxamine [cytosol]

65. riboflavin transport in via proton symport
   H+ [extracellular space] + Riboflavin [extracellular space] -> H+ [cytosol] + Riboflavin [cytosol]

66. L-serine reversible transport via proton symport
   H+ [extracellular space] + L-Serine [extracellular space] <-> H+ [cytosol] + L-Serine [cytosol]
   Genes: lp_0502

67. sulfate transport inout via sodium symport
   Sodium [extracellular space] + Sulfate [extracellular space] <-> Sodium [cytosol] + Sulfate [cytosol]
   Genes: lp_1385

68. sucrose transport via PEPPyr PTS
   Phosphoenolpyruvate [cytosol] + Sucrose [extracellular space] -> pyruvate [cytosol] + Sucrose 6-phosphate [cytosol]
   Genes: ((lp_0185 or lp_3219) and lp_1273 and lp_1274) or ((lp_3520 and lp_3522) and lp_1273 and lp_1274)

69. thymidine transport in via proton symport
   H+ [extracellular space] + Thymidine [extracellular space] -> H+ [cytosol] + Thymidine [cytosol]
   Genes: lp_3204

70. L threonine transport in via proton symport
   H+ [extracellular space] + L-Threonine [extracellular space] -> H+ [cytosol] + L-Threonine [cytosol]

71. trehalose transport via PEPPyr PTS, EC 2.7.1.69
   Phosphoenolpyruvate [cytosol] + Trehalose [extracellular space] -> pyruvate [cytosol] + alpha,alpha'-Trehalose 6-phosphate [cytosol]
   Genes: (lp_0264 and lp_0265) and lp_1273 and lp_1274

72. L-tryptophan reversible transport via proton symport
   H+ [extracellular space] + L-Tryptophan [extracellular space] <-> H+ [cytosol] + L-Tryptophan [cytosol]

73. L-tyrosine reversible transport via proton symport
   H+ [extracellular space] + L-Tyrosine [extracellular space] <-> H+ [cytosol] + L-Tyrosine [cytosol]

74. uracil transport in via proton symport
   H+ [extracellular space] + Uracil [extracellular space] -> H+ [cytosol] + Uracil [cytosol]
   Genes: lp_2371

75. xanthine transport in via proton symport
   H+ [extracellular space] + Xanthine [extracellular space] -> H+ [cytosol] + Xanthine [cytosol]
   Genes: lp_2710

Subsystem: Transport